Tyrosine metabolism in [Eubacterium] sp. ER2 (metagenomic species pangenome msp_1084)
Subsystem of Gut microbiome atlas model msp_1084, a genome-scale metabolic model of [Eubacterium] sp. ER2 (metagenomic species pangenome msp_1084). It holds 4 reactions.
The model file names no subsystems; reactions are grouped by the subsystem or pathway that their identifiers have in BiGG, VMH, KEGG or MetaCyc, so a group may be only a fragment of its pathway.

reaction | equation | compartment | EC | gene rule | PMID
rxn00529: L-Tyrosine carboxy-lyase | H+ + L-Tyrosine => CO2 + Tyramine | cytosol | 4.1.1.25, 4.1.1.28 | - | -
rxn01499: 3-Hydroxy-L-tyrosine carboxy-lyase | H+ + L-Dopa => CO2 + Dopamine | cytosol | 4.1.1.25, 4.1.1.28 | - | -
rxn01946: 4-Hydroxyphenylacetate:CoA ligase (AMP-forming) | ATP + CoA + H+ + 4-Hydroxyphenylacetate => PPi + AMP + 4-Hydroxyphenylacetyl-CoA | cytosol | 6.2.1.30, 6.2.1.- | - | -
rxn03333: 3,4-Dihydroxyphenylethyleneglycol:NAD+ oxidoreductase | NADH + H+ + 3,4-Dihydroxymandelaldehyde => NAD + 3,4-Dihydroxyphenylethyleneglycol | cytosol | 1.1.1.1 | - | -